Path2Models BMID000000140626: Chloroalkane and chloroalkene degradation
Organism: Ethanoligenens harbinense (strain DSM 18485 / JCM 12961 / CGMCC 1.5033 / YUAN-3)
3 reactions and 10 genes.
The model assigns no subsystems; reactions are grouped by the KEGG pathway of their KEGG reaction, so a group may be only a fragment of its pathway. Arrows are two-way because the pipeline did not curate directions.

1. reduced ferredoxin:acetylene oxidoreductase (ATP-hydrolysing) (MNXR10316_i), EC 1.18.6.1
   2 H(+) + reduced ferredoxin + H2O + ATP + acetylene <-> oxidized ferredoxin + ADP + phosphate + ethene  (intracellular)
   Genes: Ethha_1563 or Ethha_1564 or Ethha_1567 or Ethha_1720 or Ethha_1721 or Ethha_2309 or Ethha_2312 or Ethha_2313 or Ethha_2314
   KEGG R05496

2. trans-3-Chloro-2-propene-1-ol:NAD+ oxidoreductase (MNXR15972_i), EC 1.1.1.1
   H(+) + NADH(2-) + trans-3-Chloroallyl aldehyde <-> 3-chloroprop-2-en-1-ol + NAD(+)  (intracellular)
   Genes: Ethha_1385
   KEGG R05233

3. cis-3-chloro-2-propene-1-ol:NAD+ oxidoreductase (MNXR15973_i), EC 1.1.1.1
   H(+) + NADH(2-) + cis-3-Chloroallyl aldehyde <-> cis-3-chloroprop-2-en-1-ol + NAD(+)  (intracellular)
   Genes: Ethha_1385
   KEGG R05234

Genes: Ethha_1563, Ethha_1564, Ethha_1567, Ethha_1720, Ethha_1721, Ethha_2309, Ethha_2312, Ethha_2313, Ethha_2314, Ethha_1385